folate transformations II in Phytophthora infestans
Subsystem of 16bestgem Phytophthora infestans, a genome-scale metabolic model of Phytophthora infestans. It holds 9 reactions and 52 genes.

1. 5-Formyltetrahydrofolate cyclo-ligase (ADP-forming) (5-FORMYL-THF-CYCLO-LIGASE-RXN)
   a (6S)-5-formyltetrahydrofolate + ATP → a 5,10-methenyltetrahydrofolate + ADP + phosphate  (cytosol)
   Genes: PITG_15831T0

2. 5,10-Methenyltetrahydrofolate 5-hydrolase(decyclizing) (METHENYLTHFCYCLOHYDRO-RXN)
   a 5,10-methenyltetrahydrofolate + H2O ⇌ an N10-formyltetrahydrofolate + H+  (cytosol)
   Genes: (PITG_03681T0) or (PITG_00543T0) or (PITG_12873T0) or (PITG_22572T0) or (PITG_04708T0 and PITG_04683T0) or (PITG_04031T0 and PITG_21053T0) or (PITG_04683T0) or (PITG_04032T0)

3. 5,10-methylenetetrahydrofolate:NADP+ oxidoreductase (METHYLENETHFDEHYDROG-NADP-RXN)
   a 5,10-methylenetetrahydrofolate + NADP+ ⇌ a 5,10-methenyltetrahydrofolate + NADPH  (cytosol)
   Genes: (PITG_00543T0) or (PITG_03681T0) or (PITG_22572T0) or (PITG_04708T0 and PITG_04683T0) or (PITG_04683T0) or (PITG_19375T0 and PITG_19379T0 and PITG_19399T0 and PITG_20640T0 and PITG_17198T0 and PITG_19374T0 and PITG_18545T0 and PITG_18225T0 and PITG_20542T0 and PITG_14312T0 and PITG_21979T0 and PITG_14344T0 and PITG_14346T0 and PITG_14315T0 and PITG_18553T0 and PITG_14352T0 and PITG_17195T0 and PITG_14310T0 and PITG_05048T0 and PITG_14777T0 and PITG_16142T0 and PITG_14325T0 and PITG_14322T0 and PITG_21582T0 and PITG_18552T0 and PITG_17187T0) or (PITG_12873T0)

4. 5-Methyltetrahydrofolate:L-homocysteine S-methyltransferase (HOMOCYSMETB12-RXN)
   a 5-methyltetrahydrofolate + L-homocysteine → L-methionine + a tetrahydrofolate  (cytosol)
   Genes: (PITG_01804T0) or (PITG_01072T0)

5. Formate:tetrahydrofolate ligase (ADP-forming) (FORMATETHFLIG-RXN)
   a tetrahydrofolate + ATP + formate → an N10-formyltetrahydrofolate + ADP + phosphate  (cytosol)
   Genes: (PITG_03681T0) or (PITG_00543T0) or (PITG_22572T0) or (PITG_04683T0) or (PITG_12873T0) or (PITG_00543T0 and PITG_22572T0)

6. glycine synthase (GCVMULTI-RXN)
   glycine + a tetrahydrofolate + NAD+ ⇌ a 5,10-methylenetetrahydrofolate + ammonium + CO2 + NADH  (cytosol)
   Genes: (PITG_15321T0) or (PITG_15850T0) or (PITG_10858T0) or (PITG_00499T0)

7. 5,10-Methylenetetrahydrofolate:glycine hydroxymethyltransferase (GLYOHMETRANS-RXN)
   L-serine + a tetrahydrofolate ⇌ glycine + a 5,10-methylenetetrahydrofolate + H2O  (cytosol)
   Genes: (PITG_06427T0) or (PITG_14696T0)

8. 5,10-Methylenetetrahydrofolate:dUMP C-methyltransferase (THYMIDYLATESYN-RXN)
   a 5,10-methylenetetrahydrofolate + dUMP → dTMP + a 7,8-dihydrofolate  (cytosol)
   Genes: (PITG_03499T0) or (PITG_06749T0) or (PITG_08393T0) or (PITG_01970T0) or (PITG_12050T0) or (PITG_13312T0) or (PITG_00027T0) or (PITG_17295T0)

9. 5,6,7,8-Tetrahydrofolate:NADP+ oxidoreductase (DIHYDROFOLATEREDUCT-RXN)
   a 7,8-dihydrofolate + NADPH + H+ → a tetrahydrofolate + NADP+  (cytosol)
   Genes: (PITG_06749T0) or (PITG_13312T0) or (PITG_17295T0)